Beta-alanine metabolism in Helicobacter pylori GAM263BFi
Subsystem of AGORA2 Helicobacter pylori GAM263BFi, a genome-scale metabolic model of Helicobacter pylori GAM263BFi, version 2.01. It holds 5 reactions and 5 genes.
Reactions are grouped by the subsystem they have in other AGORA2 strains.

reaction | equation | compartment | EC | gene rule | PMID
ABUTD: Aminobutyraldehyde Dehydrogenase | 4-Aminobutanal + Water + Nicotinamide adenine dinucleotide -> 4-Aminobutanoate + 2 proton + Nicotinamide adenine dinucleotide - reduced | cytoplasm | 1.2.1.-, 1.2.1.19, 1.2.1.3 | WP_001956385.1 or HMPREF1419_RS04490 or WP_001955675.1 | -
ABUTR: 4-Aminobutyraldehyde:nad[c]+ oxidoreductase | 4-Aminobutanal + Water + Nicotinamide adenine dinucleotide phosphate <-> 4-Aminobutanoate + 2 proton + Nicotinamide adenine dinucleotide phosphate - reduced | cytoplasm | 1.2.1.3 | WP_001956385.1 | -
ASP1DC: Aspartate 1-Decarboxylase | L-aspartate + proton -> beta-alanine + Carbon dioxide | cytoplasm | 4.1.1.11, 4.1.1.15 | 1159047.3.1025.peg | -
BAMHH: beta-Alanyl-N(pai)-methyl-L-histidine hydrolase | Anserine + Water <-> 3-Methylhistidine + beta-alanine | cytoplasm | - | HMPREF1419_RS02650 | -
BAMPPALDOX: Beta-Aminopropion Aldehyde:NAD+ Oxidoreductase | beta-Aminopropion aldehyde + Water + Nicotinamide adenine dinucleotide -> beta-alanine + 2 proton + Nicotinamide adenine dinucleotide - reduced | cytoplasm | - | WP_001956385.1 | -

Genes: WP_001956385.1, HMPREF1419_RS04490, WP_001955675.1, 1159047.3.1025.peg, HMPREF1419_RS02650